ModelinRefCondition_hisp_c (bgoli/cbmpy-dev): Reactions with no subsystem
Organism: an organism or community that the file does not name
47 reactions.

reaction | equation | compartment | EC | gene rule | PMID
BiomassLipid | 0.13211 Digalactosyl-diacylglycerol(n-C16) + 0.009757 Digalactosyl-diacylglycerol(n-C16_1) + 0.00226 Digalactosyl-diacylglycerol(n-C18_0) + 0.002953 Digalactosyl-diacylglycerol(n-C18_1) + 0.002953 Digalactosyl-diacylglycerol(n-C18_1) + 0.033727 Digalactosyl-diacylglycerol(n-C18_2) + 0.073361 Digalactosyl-diacylglycerol(n-C18_3) + 0.000963 Digalactosyl-diacylglycerol(n-C18_3) + 0.00398 Digalactosyl-diacylglycerol(n-C18_4) + 0.192938 1,2-Diacyl-3-beta-D-galactosyl-sn-glycerol (n-C16) + 0.01123 1,2-Diacyl-3-beta-D-galactosyl-sn-glycerol (n-C16_1) + 0.000497 1,2-Diacyl-3-beta-D-galactosyl-sn-glycerol (n-C18_0) + 0.004602 1,2-Diacyl-3-beta-D-galactosyl-sn-glycerol (n-C18_1) + 0.004602 1,2-Diacyl-3-beta-D-galactosyl-sn-glycerol (n-C18_1) + 0.061434 1,2-Diacyl-3-beta-D-galactosyl-sn-glycerol (n-C18_2) + 0.091587 1,2-Diacyl-3-beta-D-galactosyl-sn-glycerol (n-C18_3) + 0.00046 1,2-Diacyl-3-beta-D-galactosyl-sn-glycerol (n-C18_3) + 0.002761 1,2-Diacyl-3-beta-D-galactosyl-sn-glycerol (n-C18_4) + 0.05087 Phosphatidylglycerol (dihexadecanoyl, n-C16_0) + 0.000867 Phosphatidylglycerol (dihexadec-9-enoyl, n-C16_1) + 0.001744 Phosphatidylglycerol (dioctadecanoyl, n-C18_0) + 0.003246 Phosphatidylglycerol (dioctadec-9-enoyl, n-C18_1) + 0.003246 Phosphatidylglycerol (dioctadec-enoyl, n-C18_1) + 0.032967 Phosphatidylglycerol (dioctadec-9-12-dienoyl, n-C18_2) + 6e-06 Phosphatidylglycerol (dioctadec-6-9-12-trienoyl, n-C18_3) + 0.008236 Phosphatidylglycerol (dioctadec-9-12-15-trienoyl, n-C18_3) + 6e-06 Phosphatidylglycerol (dioctadec-6-9-12-15-tetraenoyl, n-C18_4) + 0.151958 Sulfoquinovosyldiacylglycerol (n-C16_0) + 0.017555 Sulfoquinovosyldiacylglycerol (n-C16_1) + 0.003336 Sulfoquinovosyldiacylglycerol (n-C18_0) + 0.01952 Sulfoquinovosyldiacylglycerol (n-C18_1) + 0.01952 Sulfoquinovosyldiacylglycerol (n-C18_1) + 0.051887 Sulfoquinovosyldiacylglycerol (n-C18_2) + 0.001606 Sulfoquinovosyldiacylglycerol (n-C18_3) + 0.002224 Sulfoquinovosyldiacylglycerol (n-C18_3) + 6e-06 Sulfoquinovosyldiacylglycerol (n-C18_4) -> Biomass Lipid | cytosol | - | - | -
BiomassMixo | 4.60008 Biomass Protein [cytosol] + 0.100827 Biomass DNA [cytosol] + 0.530238 Biomass RNA [cytosol] + 0.025228 Biomass Peptidoglycan [periplasm] + 0.025228 Biomass LPS [cytosol] + 0.157195 Biomass Lipid [cytosol] + 0.0684302 Biomass Soluble Pool [cytosol] + 0.232742 Biomass Ion [cytosol] + 0.0109472 Biomass Pigment [cytosol] + 16.8801 ATP [cytosol] + 12.28 H2O [cytosol] -> 16.8801 ADP [cytosol] + 16.8801 H+ [cytosol] + 16.8725 Phosphate [cytosol] | several | - | - | -
BiomassHetero | 4.60008 Biomass Protein [cytosol] + 0.100827 Biomass DNA [cytosol] + 0.530238 Biomass RNA [cytosol] + 0.025228 Biomass Peptidoglycan [periplasm] + 0.025228 Biomass LPS [cytosol] + 0.157195 Biomass Lipid [cytosol] + 0.0684302 Biomass Soluble Pool [cytosol] + 0.232742 Biomass Ion [cytosol] + 0.0109472 Biomass Pigment [cytosol] + 17.7001 ATP [cytosol] + 13.1 H2O [cytosol] -> 17.7001 ADP [cytosol] + 17.7001 H+ [cytosol] + 17.6925 Phosphate [cytosol] | several | - | - | -
BiomassAuto | 4.60008 Biomass Protein [cytosol] + 0.100827 Biomass DNA [cytosol] + 0.530238 Biomass RNA [cytosol] + 0.025228 Biomass Peptidoglycan [periplasm] + 0.025228 Biomass LPS [cytosol] + 0.157195 Biomass Lipid [cytosol] + 0.0684302 Biomass Soluble Pool [cytosol] + 0.232742 Biomass Ion [cytosol] + 0.0109472 Biomass Pigment [cytosol] + 0.21031 Biomass Glycogen [cytosol] + 31.8401 ATP [cytosol] + 27.24 H2O [cytosol] -> 31.8401 ADP [cytosol] + 31.8401 H+ [cytosol] + 31.8325 Phosphate [cytosol] | several | - | - | -
BiomassGlycogen | Glycogen -> Biomass Glycogen | cytosol | - | - | -
DNAMT_syn: DNA (cytosine-5-)-methyltransferase | S-Adenosyl-L-methionine + DNA -> H+ + S-Adenosyl-L-homocysteine + DNA 5-methylcytosine | cytosol | - | - | -
HPYRR2_syn: hydroxypyruvate reductase (NADH) | H+ + Nicotinamide adenine dinucleotide - reduced + Hydroxypyruvate -> Nicotinamide adenine dinucleotide + (R)-Glycerate | cytosol | - | - | -
ALDD2xr: aldehyde dehydrogenase (acetaldehyde, NAD) | Nicotinamide adenine dinucleotide + H2O + Acetaldehyde <-> 2 H+ + Nicotinamide adenine dinucleotide - reduced + Acetate | cytosol | - | - | -
ORNTACr: ornithine transacetylase reversible | L-Glutamate + N2-Acetyl-L-ornithine <-> N-Acetyl-L-glutamate + Ornithine | cytosol | - | - | -
MNXR6118 | dTDPglucose <-> dTDPgalactose | cytosol | - | - | -
MNXR33817 | CTP + D-Glucose 1-phosphate + H+ -> CDPglucose + Diphosphate | cytosol | - | - | -
KARA1i: acetohydroxy acid isomeroreductase | H+ + Nicotinamide adenine dinucleotide phosphate - reduced + (S)-2-Acetolactate -> Nicotinamide adenine dinucleotide phosphate + (R)-2,3-Dihydroxy-3-methylbutanoate | cytosol | - | - | -
ACCOACr: acetyl-CoA carboxylase, reversible reaction | ATP + Acetyl-CoA + Bicarbonate <-> ADP + H+ + Malonyl-CoA + Phosphate | cytosol | - | - | -
BiomassSolubleP | 0.309673 Chlorophyll a + 0.0032588 5-Methyltetrahydrofolate + 0.000782257 Undecaprenyl diphosphate + 0.0985574 Spermidine + 0.0240303 Phylloquinone + 0.00143602 Succinyl-CoA + 0.00326318 5,10-Methylenetetrahydrofolate + 0.0032588 Reduced glutathione + 0.0032588 Heme O + 0.0032588 Heme A + 0.00326362 Protoheme + 0.00326318 Flavin adenine dinucleotide oxidized + 0.0032588 S-Adenosyl-L-methionine + 0.000652738 Nicotinamide adenine dinucleotide - reduced + 0.0261098 Nicotinamide adenine dinucleotide + 0.0048955 Nicotinamide adenine dinucleotide phosphate - reduced + 0.00163188 Nicotinamide adenine dinucleotide phosphate + 0.00407715 Acetyl-CoA + 0.000456918 Malonyl-CoA + 0.00244775 Coenzyme A + 0.00326362 Riboflavin + 0.0032588 Adenosylcobalamin + 0.486189 Putrescine + 0.0032588 10-Formyltetrahydrofolate + 0.00326362 5,6,7,8-Tetrahydrofolate + 0.0032588 chorismate -> Biomass Soluble Pool | cytosol | - | - | -
BKTIO_syn: B-ketotiolase | 2 Acetyl-CoA -> Acetoacetyl-CoA + Coenzyme A | cytosol | - | - | -
TMPKr: thiamine-phosphate kinase | ATP + Thiamin monophosphate <-> ADP + Thiamine diphosphate | cytosol | - | - | -
MNXR7081 | 5-Guanidino-2-oxopentanoate -> 4-Guanidinobutanal + CO2 | cytosol | - | - | -
PRMICIi: 1-(5-phosphoribosyl)-5-[(5-phosphoribosylamino)methylideneamino)imidazole-4-carboxamide isomerase (irreversible) | 1-(5-Phosphoribosyl)-5-[(5-phosphoribosylamino)methylideneamino]imidazole-4-carboxamide -> 5-[(5-phospho-1-deoxyribulos-1-ylamino)methylideneamino]-1-(5-phosphoribosyl)imidazole-4-carboxamide | cytosol | - | - | -
FTR: ferredoxin_thioredoxin reductase | 2 H+ + 2 Reduced ferredoxin + Oxidized thioredoxin -> 2 Oxidized ferredoxin + Reduced thioredoxin | cytosol | 1.8.7.2 | - | -
23BDD | R-Acetoin + Nicotinamide adenine dinucleotide phosphate - reduced + H+ <-> Nicotinamide adenine dinucleotide phosphate + butane-2,3-diol | cytosol | - | - | -
KARA2i: ketol-acid reductoisomerase (2-Aceto-2-hydroxybutanoate) | H+ + Nicotinamide adenine dinucleotide phosphate - reduced + (S)-2-Aceto-2-hydroxybutanoate -> Nicotinamide adenine dinucleotide phosphate + (R)-2,3-Dihydroxy-3-methylpentanoate | cytosol | - | - | -
MNXR15637 | 5,10-Methenyltetrahydrofolate + N1-(5-Phospho-D-ribosyl)glycinamide + H2O -> 2 H+ + 5,6,7,8-Tetrahydrofolate + N2-Formyl-N1-(5-phospho-D-ribosyl)glycinamide | cytosol | - | - | -
MNXR33992 | H2O + L-Glutamate + H+ + 2,3,4,5-Tetrahydrodipicolinate -> LL-2,6-Diaminoheptanedioate + 2-Oxoglutarate | cytosol | - | - | -
ACONT1 | Citrate <-> H2O + cis-Aconitate | cytosol | - | - | -
ACONT2 | cis-Aconitate + H2O <-> Isocitrate | cytosol | - | - | -
SHK3D: shikimate dehydrogenase | H+ + Nicotinamide adenine dinucleotide phosphate - reduced + 3-Dehydroshikimate -> Nicotinamide adenine dinucleotide phosphate + Shikimate | cytosol | - | - | -
GLYCTO_syn: Glycolate oxidase (nadh) | Nicotinamide adenine dinucleotide + Glycolate -> H+ + Nicotinamide adenine dinucleotide - reduced + Glyoxylate | cytosol | - | - | -
SPT_syn2: serine-glyoxilate aminotransferase(2) | L-Alanine + Glyoxylate <-> Pyruvate + Glycine | cytosol | - | - | -
BiomassProtein | 0.0849442 L-Alanine + 0.050423 L-Arginine + 0.0405602 L-Asparagine + 0.050323 L-Aspartate + 0.00996374 L-Cysteine + 0.0556556 L-Glutamine + 0.0605881 L-Glutamate + 0.0738726 Glycine + 0.018619 L-Histidine + 0.0628011 L-Isoleucine + 0.114131 L-Leucine + 0.0418688 L-Lysine + 0.0196255 L-Methionine + 0.040158 L-Phenylalanine + 0.0513274 L-Proline + 0.0580707 L-Serine + 0.0549512 L-Threonine + 0.0154991 L-Tryptophan + 0.0291865 L-Tyrosine + 0.0674315 L-Valine + 4.32 ATP + 4.32 H2O -> 4.32 ADP + 4.32 Phosphate + 4.32 H+ + Biomass Protein | cytosol | - | - | -
ALAD_syn: L-alanine dehydrogenase | H+ + Nicotinamide adenine dinucleotide - reduced + Pyruvate + Ammonium -> Nicotinamide adenine dinucleotide + H2O + L-Alanine | cytosol | - | - | -
ACOATA_syn: Acetyl-CoA ACP transacylase | acyl carrier protein + Acetyl-CoA <-> Coenzyme A + Acetyl-ACP | cytosol | - | - | -
PGI2: Glucose-6-phosphate isomerase (2) | D-Glucose 6-phosphate <-> D-Fructose 6-phosphate | cytosol | - | - | -
POR: protochlorophyllide oxidoreductase | H+ + Nicotinamide adenine dinucleotide phosphate - reduced + Protochlorophyllide -> Nicotinamide adenine dinucleotide phosphate + Chlorophyllide a | cytosol | - | - | -
BiomassIon | 0.726986 potassium + 0.0488094 Ammonium + 0.0325395 magnesium + 0.0193863 Calcium + 0.0292857 Fe2+ + 0.0292857 Fe3+ + 0.0129242 Cu2+ + 0.0130144 Mn2+ + 0.0130157 Molybdate + 0.0130157 Co2+ + 0.0129242 Zinc + 0.0162712 Sulfate + 0.0162712 Phosphate + 0.0162712 Sodium -> Biomass Ion | cytosol | - | - | -
DHORD: dihydoorotic acid dehydrogenase | O2 + (S)-Dihydroorotate <-> Hydrogen peroxide + Orotate | cytosol | - | - | -
THRPS: threonine-phosphate synthase | ATP + L-Threonine -> ADP + H+ + L-Threonine O-3-phosphate | cytosol | - | - | -
PSCVTi: 3-phosphoshikimate 1-carboxyvinyltransferase, irreversible | Phosphoenolpyruvate + Shikimate 5-phosphate -> Phosphate + 5-O-(1-Carboxyvinyl)-3-phosphoshikimate | cytosol | - | - | -
BiomassDNA | 0.260952 dATP + 0.23825 dCTP + 0.238944 dGTP + 0.261854 dTTP + 3.36 ATP + 3.36 H2O -> 3.36 ADP + 3.36 Phosphate + 3.36 H+ + Diphosphate + Biomass DNA | cytosol | - | - | -
ARGD: L-Arginine deiminase | H2O + L-Arginine -> Ammonium + L-Citrulline | cytosol | - | - | -
BiomassRNA | 2.66686 ATP + 0.259035 UTP + 0.234046 CTP + 0.250058 GTP + 2.41 H2O -> 2.41 ADP + 2.41 Phosphate + 2.41 H+ + Diphosphate + Biomass RNA | cytosol | - | - | -
METACH: O-Acetyl-L-homoserine acetate-lyase (adding methanethiol) | Hydrogen sulfide + O Acetyl L homoserine -> H+ + Acetate + L-Homocysteine | cytosol | - | - | -
BiomassLPS | Lipid A Disaccharide -> Biomass LPS | cytosol | - | - | -
HIBD_syn: 3-hydroxyisobutyrate dehydrogenase | Nicotinamide adenine dinucleotide + 3-Hydroxy-2-methylpropanoate -> H+ + Nicotinamide adenine dinucleotide - reduced + (S)-Methylmalonate semialdehyde | cytosol | - | - | -
BiomassPigment | 0.147453 gamma-Carotene + 0.31261 beta-Carotene + 0.265419 Zeaxanthin + 0.230031 Echinenone + 0.00132253 gamma-Tocopherol + 0.0240463 alpha-Tocopherol + 0.0204399 delta-Tocopherol + 0.00132253 beta-Tocopherol -> Biomass Pigment | cytosol | - | - | -
ADK_syn: deoxyadenylate kinase | ATP + dAMP <-> ADP + dADP | cytosol | - | - | -
GAPDi: glyceraldehyde-3-phosphate dehydrogenase | Nicotinamide adenine dinucleotide + Phosphate + Glyceraldehyde 3-phosphate -> H+ + Nicotinamide adenine dinucleotide - reduced + 3-Phospho-D-glyceroyl phosphate | cytosol | - | - | -
DBTSr: dethiobiotin synthase | ATP + CO2 + 7,8-Diaminononanoate <-> ADP + 3 H+ + Phosphate + Dethiobiotin | cytosol | - | - | -